One subsystem of Cytophaga_hutchinsonii_ATCC_33406_SEED_model (yw595/SEED), a genome-scale metabolic model of Cytophaga hutchinsonii ATCC 33406: 12 reactions and 12 genes.

1. (R)-3-Hydroxytetradecanoly-[acyl-carrier-protein]:UDP-N-acetyl-, EC 2.3.1.129
   UDP-N-acetylglucosamine + HMA → UDP-3-O-(beta-hydroxymyristoyl)-N-acetylglucosamine + ACP  (cytosol)
   Genes: peg.991

2. 2-Dehydro-3-deoxy-D-octonate-8-phosphate, EC 4.1.2.16
   H2O + Phosphoenolpyruvate + D-Arabinose5-phosphate → Phosphate + H+ + 3-Deoxy-D-manno-octulosonate8-phosphate  (cytosol)
   Genes: peg.2487

3. 3-Deoxy-D-manno-octulosonate-8-phosphate 8-phosphohydrolase, EC 3.1.3.45
   H2O + 3-Deoxy-D-manno-octulosonate8-phosphate → Phosphate + H+ + KDO  (cytosol)
   Genes: peg.3159

4. CTP:3-deoxy-D-manno-octulosonate cytidylyltransferase, EC 2.7.7.38
   CTP + KDO → PPi + CMP-KDO  (cytosol)
   Genes: peg.2729

5. 3-deoxy-D-manno-octulosonic acid transferase, EC 2.-.-.-
   CMP-KDO + KDO-lipid IV(A) ⇌ CMP + kdo2-lipid iva  (cytosol)
   Genes: peg.2615

6. Endotoxin Synthesis (lauroyl transferase), EC 2.3.1.-
   kdo2-lipid iva + Dodecanoyl-ACP → Lauroyl-KDO2-lipid IV(A) + ACP  (cytosol)
   Genes: (peg.1034) or (peg.2189)

7. 3-deoxy-D-manno-octulosonic acid transferase, EC 2.-.-.-
   CMP-KDO + Lipid IV(A) ⇌ CMP + KDO-lipid IV(A)  (cytosol)
   Genes: peg.2615

8. D-Arabinose-5-phosphate ketol-isomerase, EC 5.3.1.13
   D-Arabinose5-phosphate ⇌ D-Ribulose5-phosphate  (cytosol)
   Genes: peg.288

9. UDP-3-O-(3-hydroxymyristoyl)glucosamine acyltransferase, EC 2.3.1.-
   UDP-3-O-(beta-hydroxymyristoyl)-D-glucosamine + HMA → H+ + UDP-2,3-bis(3-hydroxytetradecanoyl)glucosamine + ACP  (cytosol)
   Genes: peg.993

10. UDP-2,3-bis(3-hydroxytetradecanoyl)glucosamine diphosphatase, EC 3.6.1.-
   H2O + UDP-2,3-bis(3-hydroxytetradecanoyl)glucosamine → UMP + Lipid X  (cytosol)
   Genes: peg.586

11. UDP-2,3-bis(3-hydroxytetradecanoyl)-beta-D-glucosamine:2,3-bis-(3-, EC 2.4.1.182
   UDP-2,3-bis(3-hydroxytetradecanoyl)glucosamine + Lipid X ⇌ UDP + Lipid A disaccharide  (cytosol)
   Genes: peg.1326

12. ATP:2,3,2',3'-tetrakis(3-hydroxytetradecanoyl)-D-glucosaminyl-beta-, EC 2.7.1.130
   ATP + Lipid A disaccharide ⇌ ADP + Lipid IV(A)  (cytosol)
   Genes: peg.1721

Subsystem: KDO2-Lipid A biosynthesis